GFM_MEintmetabat3163_SEED_model (celawson87/reverseEcology): Citrate cycle (TCA cycle)
Organism: an organism or community that the file does not name
5 reactions and 4 genes.
The model file names no subsystems; reactions are grouped by the subsystem or pathway that their identifiers have in BiGG, VMH, KEGG or MetaCyc, so a group may be only a fragment of its pathway.

reaction | equation | compartment | EC | gene rule | PMID
(S)-malate:NAD+ oxidoreductase | L-Malate + NAD ⇌ H+ + Oxaloacetate + NADH | cytosol_0 | 1.1.1.37 | kb|g.236116.CDS.754 | -
Succinate:CoA ligase (ADP-forming) | Succinate + ATP + CoA ⇌ Succinyl-CoA + Phosphate + ADP | cytosol_0 | 6.2.1.4 | kb|g.236116.CDS.749 and kb|g.236116.CDS.750 | -
succinyl-CoA:enzyme N6-(dihydrolipoyl)lysine S-succinyltransferase | Dihydrolipoamide + Succinyl-CoA ⇌ S-Succinyldihydrolipoamide + CoA | cytosol_0 | 2.3.1.61 | kb|g.236116.CDS.1389 | -
3-Carboxy-1-hydroxypropyl-ThPP:lipoamde | Lipoamide + 3-Carboxy-1-hydroxypropyl-ThPP ⇌ S-Succinyldihydrolipoamide + TPP | cytosol_0 | 1.2.4.2 | kb|g.236116.CDS.1389 | -
2-Oxoglutarate:Thiamin diphosphate 2-oxidoreductase(decarboxylating | H+ + 2-Oxoglutarate + TPP → 3-Carboxy-1-hydroxypropyl-ThPP + CO2 | cytosol_0 | 1.2.4.2 | kb|g.236116.CDS.1389 | -